Recon3D_consistent (saracardoso/Metabolic_Models): Blood Group Biosynthesis
Organism: Homo sapiens
45 reactions and 11 genes.
The model file names no subsystems; reactions are grouped by the subsystem or pathway that their identifiers have in BiGG, VMH, KEGG or MetaCyc, so a group may be only a fragment of its pathway.

1. UDP-GlcNAc:betaGal beta-1,3-N-acetylglucosaminyltransferase 5 (B3GNT51g)
   Galactosyl glucosyl ceramide + UDP-N-acetyl-D-glucosamine → (Gal)1 (Glc)1 (GlcNAc)1 (Cer)1 + H+ + UDP  (golgi apparatus)
   Genes: B3GNT5

2. Beta galactosyltransferase (B3GALTg)
   (Gal)1 (Glc)1 (GlcNAc)1 (Cer)1 + UDPgalactose → Lc4Cer + H+ + UDP  (golgi apparatus)

3. ST3 beta-galactoside alpha-2,3-sialyltransferase 3 (ST3GAL31g)
   CMP-N-acetylneuraminate + Lc4Cer → (Gal)3 (Glc)1 (GlcNAc)1 (Cer)1 + CMP + H+  (golgi apparatus)
   Genes: ST3GAL3 or ST3GAL3 or ST3GAL3 or ST3GAL3 or ST3GAL3 or ST3GAL3 or ST3GAL3 or ST3GAL3 or ST3GAL3 or ST3GAL3 or ST3GAL3

4. Fucosyltransferase 3 (galactoside 3(4)-L-fucosyltransferase, Lewis blood group included) 1 (FUT32g)
   (Gal)3 (Glc)1 (GlcNAc)1 (Cer)1 + GDP-L-fucose → IV3-a-Neu5Ac,III4-a-Fuc-Lc4Cer + GDP + H+  (golgi apparatus)
   Genes: FUT3

5. Galactoside 2-alpha-L-fucosyltransferase 1 (FUT12g), EC 2.4.1.69
   Lc4Cer + GDP-L-fucose → Type IH glycolipid + GDP + H+  (golgi apparatus)
   Genes: FUT1

6. ABO blood group (transferase A, alpha 1-3-N-acetylgalactosaminyltransferase; transferase B, alpha 1-3-galactosyltransferase) (ABO1g)
   Type IH glycolipid + UDP-N-acetyl-D-galactosamine → Type IA glycolipid + H+ + UDP  (golgi apparatus)
   Genes: ABO

7. Fucosyltransferase 3 (galactoside 3(4)-L-fucosyltransferase, Lewis blood group included) 1 (FUT33g)
   Type IA glycolipid + GDP-L-fucose → (Gal)2 (GalNAc)1 (Glc)1 (GlcNAc)1 (LFuc)2 (Cer)1 + GDP + H+  (golgi apparatus)
   Genes: FUT3

8. ABO blood group (transferase A, alpha 1-3-N-acetylgalactosaminyltransferase; transferase B, alpha 1-3-galactosyltransferase) (ABO2g)
   Type IH glycolipid + UDPgalactose → Type IB glycolipid + H+ + UDP  (golgi apparatus)
   Genes: ABO

9. Fucosyltransferase 3 (galactoside 3(4)-L-fucosyltransferase, Lewis blood group included) 1 (FUT35g)
   Type IB glycolipid + GDP-L-fucose → (Gal)3 (Glc)1 (GlcNAc)1 (LFuc)2 (Cer)1 + GDP + H+  (golgi apparatus)
   Genes: FUT3

10. Fucosyltransferase 3 (galactoside 3(4)-L-fucosyltransferase, Lewis blood group included) 1 (FUT34g)
   Type IH glycolipid + GDP-L-fucose → Leb glycolipid + GDP + H+  (golgi apparatus)
   Genes: FUT3

11. UDP-GlcNAc:betaGal beta-1,3-N-acetylglucosaminyltransferase 3, Golgi apparatus (B3GNT310g)
   (Gal)1 (Glc)1 (GlcNAc)1 (Cer)1 + UDPgalactose → Lactoneotetraosylceramide + H+ + UDP  (golgi apparatus)
   Genes: B3GNT3

12. UDP-GlcNAc:betaGal beta-1,3-N-acetylglucosaminyltransferase 1 (B3GNT11g)
   Lactoneotetraosylceramide + UDP-N-acetyl-D-glucosamine → NLc5Cer + H+ + UDP  (golgi apparatus)
   Genes: B3GNT2

13. UDP-GlcNAc:betaGal beta-1,3-N-acetylglucosaminyltransferase 3, Golgi apparatus (B3GNT312g)
   NLc5Cer + UDPgalactose → I-antigen + H+ + UDP  (golgi apparatus)
   Genes: B3GNT3

14. Galactoside 2-alpha-L-fucosyltransferase 1 (FUT16g)
   I-antigen + GDP-L-fucose → VI2Fuc-nLc6 + GDP + H+  (golgi apparatus)
   Genes: FUT1

15. ABO blood group (transferase A, alpha 1-3-N-acetylgalactosaminyltransferase; transferase B, alpha 1-3-galactosyltransferase) (ABO6g)
   VI2Fuc-nLc6 + UDP-N-acetyl-D-galactosamine → (Gal)3 (GalNAc)1 (Glc)1 (GlcNAc)2 (LFuc)1 (Cer)1 + H+ + UDP  (golgi apparatus)
   Genes: ABO

16. UDP-GlcNAc:betaGal beta-1,3-N-acetylglucosaminyltransferase 3, Golgi apparatus (B3GNT313g)
   (Gal)3 (GalNAc)1 (Glc)1 (GlcNAc)2 (LFuc)1 (Cer)1 + UDPgalactose → (Gal)4 (GalNAc)1 (Glc)1 (GlcNAc)2 (LFuc)1 (Cer)1 + H+ + UDP  (golgi apparatus)
   Genes: B3GNT3

17. Galactoside 2-alpha-L-fucosyltransferase 1 (FUT17g)
   (Gal)4 (GalNAc)1 (Glc)1 (GlcNAc)2 (LFuc)1 (Cer)1 + GDP-L-fucose → (Gal)4 (GalNAc)1 (Glc)1 (GlcNAc)2 (LFuc)2 (Cer)1 + GDP + H+  (golgi apparatus)
   Genes: FUT1

18. ABO blood group (transferase A, alpha 1-3-N-acetylgalactosaminyltransferase; transferase B, alpha 1-3-galactosyltransferase) (ABO7g)
   (Gal)4 (GalNAc)1 (Glc)1 (GlcNAc)2 (LFuc)2 (Cer)1 + UDP-N-acetyl-D-galactosamine → Type IIIAb + H+ + UDP  (golgi apparatus)
   Genes: ABO

19. Alpha-(1,3)-fucosyltransferase (FUT94g)
   VI2Fuc-nLc6 + GDP-L-fucose → (Gal)3 (Glc)1 (GlcNAc)2 (LFuc)2 (Cer)1 + GDP + H+  (golgi apparatus)
   Genes: FUT9

20. Alpha-(1,3)-fucosyltransferase (FUT95g)
   (Gal)3 (Glc)1 (GlcNAc)2 (LFuc)2 (Cer)1 + GDP-L-fucose → (Gal)3 (Glc)1 (GlcNAc)2 (LFuc)3 (Cer)1 + GDP + H+  (golgi apparatus)
   Genes: FUT9

21. ABO blood group (transferase A, alpha 1-3-N-acetylgalactosaminyltransferase; transferase B, alpha 1-3-galactosyltransferase) (ABO8g)
   VI2Fuc-nLc6 + UDPgalactose → (Gal)4 (Glc)1 (GlcNAc)2 (LFuc)1 (Cer)1 + H+ + UDP  (golgi apparatus)
   Genes: ABO

22. Alpha-(1,3)-fucosyltransferase (FUT96g)
   I-antigen + GDP-L-fucose → V3Fuc-nLc6Cer + GDP + H+  (golgi apparatus)
   Genes: FUT9

23. Alpha-(1,3)-fucosyltransferase (FUT97g)
   V3Fuc-nLc6Cer + GDP-L-fucose → V3Fuc,III3Fuc-nLc6Cer + GDP + H+  (golgi apparatus)
   Genes: FUT9

24. UDP-GlcNAc:betaGal beta-1,3-N-acetylglucosaminyltransferase 1 (B3GNT12g)
   I-antigen + UDP-N-acetyl-D-glucosamine → NLc7Cer + H+ + UDP  (golgi apparatus)
   Genes: B3GNT2 or B3GNT2

25. UDP-GlcNAc:betaGal beta-1,3-N-acetylglucosaminyltransferase 3, Golgi apparatus (B3GNT315g)
   NLc7Cer + UDPgalactose → NLc8Cer + H+ + UDP  (golgi apparatus)
   Genes: B3GNT3

26. Alpha-(1,3)-fucosyltransferase (FUT99g)
   NLc8Cer + GDP-L-fucose → (Gal)4 (Glc)1 (GlcNAc)3 (LFuc)1 (Cer)1 + GDP + H+  (golgi apparatus)
   Genes: FUT9

27. Alpha-(1,3)-fucosyltransferase (FUT910g)
   (Gal)4 (Glc)1 (GlcNAc)3 (LFuc)1 (Cer)1 + GDP-L-fucose → (Gal)4 (Glc)1 (GlcNAc)3 (LFuc)2 (Cer)1 + GDP + H+  (golgi apparatus)
   Genes: FUT9

28. Alpha-(1,3)-fucosyltransferase (FUT911g)
   (Gal)4 (Glc)1 (GlcNAc)3 (LFuc)2 (Cer)1 + GDP-L-fucose → (Gal)4 (Glc)1 (GlcNAc)3 (LFuc)3 (Cer)1 + GDP + H+  (golgi apparatus)
   Genes: FUT9

29. Alpha-(1,3)-fucosyltransferase (FUT98g)
   I-antigen + GDP-L-fucose → III3Fuc-nLc6Cer + GDP + H+  (golgi apparatus)
   Genes: FUT9

30. N-acetyllactosaminide beta-1,6-N-acetylglucosaminyl-transferase (GCNTg)
   I-antigen + UDP-N-acetyl-D-glucosamine → (Gal)3 (Glc)1 (GlcNAc)3 (Cer)1 + H+ + UDP  (golgi apparatus)
   Genes: GCNT2

31. UDP-GlcNAc:betaGal beta-1,3-N-acetylglucosaminyltransferase 3, Golgi apparatus (B3GNT314g)
   (Gal)3 (Glc)1 (GlcNAc)3 (Cer)1 + UDPgalactose → I-antigen + H+ + UDP  (golgi apparatus)
   Genes: B3GNT3

32. Galactoside 2-alpha-L-fucosyltransferase 1 (FUT18g)
   I-antigen + 2 GDP-L-fucose → (Gal)4 (Glc)1 (GlcNAc)3 (LFuc)2 (Cer)1 + 2 GDP + 2 H+  (golgi apparatus)
   Genes: FUT1

33. ABO blood group (transferase A, alpha 1-3-N-acetylgalactosaminyltransferase; transferase B, alpha 1-3-galactosyltransferase) (ABO9g)
   (Gal)4 (Glc)1 (GlcNAc)3 (LFuc)2 (Cer)1 + 2 UDPgalactose → (Gal)6 (Glc)1 (GlcNAc)3 (LFuc)2 (Cer)1 + 2 H+ + 2 UDP  (golgi apparatus)
   Genes: ABO

34. Type 2 lactosamine alpha-2,3-sialyltransferase (ST3GAL62g)
   CMP-N-acetylneuraminate + I-antigen → VI3NeuAc-nLc6Cer + CMP + H+  (golgi apparatus)
   Genes: ST3GAL6

35. Alpha-(1,3)-fucosyltransferase (FUT91g)
   Lactoneotetraosylceramide + GDP-L-fucose → Lacto-N-fucopentaosyl III ceramide + GDP + H+  (golgi apparatus)
   Genes: FUT9

36. Type 2 lactosamine alpha-2,3-sialyltransferase (ST3GAL61g), EC 2.4.99.10
   CMP-N-acetylneuraminate + Lactoneotetraosylceramide → Sialyl-3-paragloboside + CMP + H+  (golgi apparatus)
   Genes: ST3GAL6

37. Alpha-2,8-sialyltransferase 8E (ST8SIA56g)
   Sialyl-3-paragloboside + CMP-N-acetylneuraminate → 3',8'-LD1 + CMP + H+  (golgi apparatus)
   Genes: ST8SIA5

38. Alpha-(1,3)-fucosyltransferase (FUT92g)
   Sialyl-3-paragloboside + GDP-L-fucose → IV3-a-NeuAc,III3-a-Fuc-nLc4Cer + GDP + H+  (golgi apparatus)
   Genes: FUT9

39. Galactoside 2-alpha-L-fucosyltransferase 1 (FUT14g)
   Lactoneotetraosylceramide + GDP-L-fucose → Type IIH glycolipid + GDP + H+  (golgi apparatus)
   Genes: FUT1

40. ABO blood group (transferase A, alpha 1-3-N-acetylgalactosaminyltransferase; transferase B, alpha 1-3-galactosyltransferase) (ABO4g)
   Type IIH glycolipid + UDP-N-acetyl-D-galactosamine → (Gal)2 (GalNAc)1 (Glc)1 (GlcNAc)1 (LFuc)1 (Cer)1 + H+ + UDP  (golgi apparatus)
   Genes: ABO

41. UDP-GlcNAc:betaGal beta-1,3-N-acetylglucosaminyltransferase 3, Golgi apparatus (B3GNT311g)
   (Gal)2 (GalNAc)1 (Glc)1 (GlcNAc)1 (LFuc)1 (Cer)1 + UDPgalactose → (Gal)3 (GalNAc)1 (Glc)1 (GlcNAc)1 (LFuc)1 (Cer)1 + H+ + UDP  (golgi apparatus)
   Genes: B3GNT3

42. Galactoside 2-alpha-L-fucosyltransferase 1 (FUT15g)
   (Gal)3 (GalNAc)1 (Glc)1 (GlcNAc)1 (LFuc)1 (Cer)1 + GDP-L-fucose → Type IIIH glycolipid + GDP + H+  (golgi apparatus)
   Genes: FUT1

43. ABO blood group (transferase A, alpha 1-3-N-acetylgalactosaminyltransferase; transferase B, alpha 1-3-galactosyltransferase) (ABO5g)
   Type IIIH glycolipid + UDP-N-acetyl-D-galactosamine → Type IIIA glycolipid + H+ + UDP  (golgi apparatus)
   Genes: ABO

44. ABO blood group (transferase A, alpha 1-3-N-acetylgalactosaminyltransferase; transferase B, alpha 1-3-galactosyltransferase) (ABO3g)
   Type IIH glycolipid + UDPgalactose → (Gal)3 (Glc)1 (GlcNAc)1 (LFuc)1 (Cer)1 + H+ + UDP  (golgi apparatus)
   Genes: ABO

45. Alpha-(1,3)-fucosyltransferase (FUT93g)
   Type IIH glycolipid + GDP-L-fucose → Ley glycolipid + GDP + H+  (golgi apparatus)
   Genes: FUT9

Genes: ABO, B3GNT2, B3GNT3, B3GNT5, FUT1, FUT3, FUT9, ST3GAL6, ST3GAL3, ST8SIA5, GCNT2